One subsystem of Leptolyngbya_sp.O-77 (paromita98/RECONSTRUCTION-OF-GENOME-SCALE-METABOLIC-MODEL), a genome-scale metabolic model of an organism or community that the file does not name: 5 reactions and 1 gene.

reaction | equation | compartment | EC | gene rule | PMID
ATP:cob(I)yrinic acid-a,c-diamide Cobeta-adenosyltransferase | ATP + Cob(I)yrinate diamide <=> Triphosphate + Adenosyl cobyrinate diamide | cytosol | 2.5.1.17 | NZ_AP017367_1_3957801_3957199 | -
ATP:cobinamide Cobeta-adenosyltransferase | ATP + Cobinamide <=> Triphosphate + Adenosyl cobinamide | cytosol | 2.5.1.17 | NZ_AP017367_1_3957801_3957199 | -
ATP:cob(I)alamin Co-beta-adenosyltransferase | ATP + Cbl <=> Triphosphate + Calomide | cytosol | 2.5.1.17 | NZ_AP017367_1_3957801_3957199 | -
Adenosyl cobinamide phosphate guanyltransferase | GTP + Adenosyl cobinamide phosphate <=> PPi + Adenosylcobinamide-GDP | cytosol | 2.7.7.62 | - | -
cob(I)alamin adenosyltransferase | H2O + ATP + Cbl => PPi + Phosphate + H+ + Calomide | cytosol | 2.5.1.17 | NZ_AP017367_1_3957801_3957199 | -

Subsystem: adenosylcobinamide-GDP salvage from cobinamide I